A KEGG organism pathway
Organism: Wolbachia endosymbiont of Drosophila willistoni (Prokaryotes > Bacteria > Alphaproteobacteria > Wolbachia)
Projected from a reference pathway through KEGG orthologs, so not all of it need apply to this organism.
Only part of this genome's gene assignments is listed here.

[Genes]
ffs (ABL518_00750): signal recognition particle 4.5S RNA [K01983]
secB (ABL518_02480): preprotein translocase subunit SecB [K03071]
secE (ABL518_02085): preprotein translocase subunit SecE [K03073]
secF (ABL518_03055): preprotein translocase subunit SecF [K03074]
secG (ABL518_03865): preprotein translocase subunit SecG [K03075]
secY (ABL518_05210): preprotein translocase subunit SecY [K03076]
lepB (ABL518_00310): signal peptidase I [K03100; EC 3.4.21.89]
lspA (ABL518_05725): signal peptidase II [K03101; EC 3.4.23.36]
ffh (ABL518_00575): signal recognition particle subunit SRP54 [K03106; EC 3.6.5.4]
ftsY (ABL518_00335): fused signal recognition particle receptor [K03110]
tatC (ABL518_03950): sec-independent protein translocase protein TatC [K03118]
yajC (ABL518_03610): preprotein translocase subunit YajC [K03210]
yidC (ABL518_03045): YidC/Oxa1 family membrane protein insertase [K03217]

The pathway described above: Protein export - Wolbachia endosymbiont of Drosophila willistoni
KEGG pathway wenw03060
Class: Genetic Information Processing > Folding, sorting and degradation
